mixed acid fermentation in Brevibacterium linens
Subsystem of Brevibacterium_linens_Metacyc (JunGeng/Microbiota-D3), a genome-scale metabolic model of Brevibacterium linens. It holds 7 reactions and 9 genes.

1. fumarase;fumarate hydratase;fumarase C;fumarase A;fumarase B, EC 4.2.1.2
   (S)-malate <=> fumarate + H2O  (system)
   Genes: WP_062861440.1

2. citrate synthase, EC 2.3.3.16, 2.3.3.1
   acetyl-CoA + oxaloacetate + H2O => citrate + CoA + H+  (system)
   Genes: WP_039210573.1 or WP_062861260.1

3. citrate hydro-lyase;citrate dehydratase;citrate hydro-lyase (cis-aconitate-forming);aconitase;aconitate hydratase;Cytoplasmic aconitate hydratase
   citrate <=> cis-aconitate + H2O  (system)
   Genes: WP_062860973.1 or WP_062861796.1

4. D-threo-isocitrate hydro-lyase (cis-aconitate-forming);aconitate hydratase;aconitase
   cis-aconitate + H2O <=> D-threo-isocitrate  (system)
   Genes: WP_062860973.1 or WP_062861796.1

5. isocitrate dehydrogenase;NADP-dependent isocitrate dehydrogenase;NADP+-dependent isocitrate dehydrogenase, EC 1.1.1.42
   NADP+ + D-threo-isocitrate <=> 2-oxoglutarate + CO2 + NADPH  (system)
   Genes: WP_062861510.1

6. alcohol dehydrogenase;ethanol dehydrogenase;NAD-dependent alcohol dehydrogenase;ethanol:NAD+ oxidoreductase, EC 1.1.1.1
   ethanol + NAD+ <=> acetaldehyde + NADH + H+  (system)
   Genes: CXR29_RS10815 or WP_062861993.1

7. pyruvate kinase, EC 2.7.1.40
   ADP + phosphoenolpyruvate + H+ => ATP + pyruvate  (system)
   Genes: WP_062861710.1